# Biosynthesis of secondary metabolites - Streptococcus pyogenes Manfredo (serotype M5)
KEGG pathway spf01110
Organism: Streptococcus pyogenes Manfredo (serotype M5) (Prokaryotes > Bacteria > Bacilli > Streptococcus)
Derived from the reference map by orthology, which does not show that the pathway is active here.
Class: Pathway map

Shikimate pathway, phosphoenolpyruvate + erythrose-4P => chorismate (module M00022, complete in this genome)
Step 1: Phosphoenolpyruvate + D-Erythrose 4-phosphate <=> 2-Dehydro-3-deoxy-D-arabino-heptonate 7-phosphate. Phosphoenolpyruvate + D-Erythrose 4-phosphate + H2O <=> 2-Dehydro-3-deoxy-D-arabino-heptonate 7-phosphate + Orthophosphate (R01826, EC 2.5.1.54). Catalysed by 3-deoxy-7-phosphoheptulonate synthase: SpyM50558.
Step 2: 2-Dehydro-3-deoxy-D-arabino-heptonate 7-phosphate <=> 3-Dehydroquinate. 2-Dehydro-3-deoxy-D-arabino-heptonate 7-phosphate <=> 3-Dehydroquinate + Orthophosphate (R03083, EC 4.2.3.4). Catalysed by 3-dehydroquinate synthase: aroB (SpyM50557).
Step 3: 3-Dehydroquinate <=> 3-Dehydroshikimate. 3-Dehydroquinate <=> 3-Dehydroshikimate + H2O (R03084, EC 4.2.1.10). Catalysed by 3-dehydroquinate dehydratase I: aroD (SpyM51183).
Step 4: 3-Dehydroshikimate <=> Shikimate. Shikimate + NADP+ <=> 3-Dehydroshikimate + NADPH + H+ (R02413, EC 1.1.1.25). Catalysed by shikimate dehydrogenase: aroE.2 (SpyM51423).
Step 5: Shikimate <=> Shikimate 3-phosphate. ATP + Shikimate <=> ADP + Shikimate 3-phosphate (R02412, EC 2.7.1.71). Catalysed by shikimate kinase: aroK (SpyM50759).
Step 6: Shikimate 3-phosphate <=> 5-O-(1-Carboxyvinyl)-3-phosphoshikimate. Phosphoenolpyruvate + Shikimate 3-phosphate <=> Orthophosphate + 5-O-(1-Carboxyvinyl)-3-phosphoshikimate (R03460, EC 2.5.1.19). Catalysed by 3-phosphoshikimate 1-carboxyvinyltransferase: aroA (SpyM50758).
Step 7: 5-O-(1-Carboxyvinyl)-3-phosphoshikimate <=> Chorismate. 5-O-(1-Carboxyvinyl)-3-phosphoshikimate <=> Chorismate + Orthophosphate (R01714, EC 4.2.3.5). Catalysed by chorismate synthase: aroF (SpyM51182).

C10-C20 isoprenoid biosynthesis, bacteria (module M00364, complete in this genome)
Step 1: Dimethylallyl diphosphate + Isopentenyl diphosphate <=> Geranyl diphosphate. Dimethylallyl diphosphate + Isopentenyl diphosphate <=> Diphosphate + Geranyl diphosphate (R01658, EC 2.5.1.1). Catalysed by geranylgeranyl diphosphate synthase, type II: fps (SpyM50622).
Step 2: Geranyl diphosphate + Isopentenyl diphosphate <=> trans,trans-Farnesyl diphosphate. Geranyl diphosphate + Isopentenyl diphosphate <=> Diphosphate + trans,trans-Farnesyl diphosphate (R02003, EC 2.5.1.10). Catalysed by geranylgeranyl diphosphate synthase, type II: fps.
Step 3: trans,trans-Farnesyl diphosphate + Isopentenyl diphosphate <=> Geranylgeranyl diphosphate. trans,trans-Farnesyl diphosphate + Isopentenyl diphosphate <=> Diphosphate + Geranylgeranyl diphosphate (R02061, EC 2.5.1.29). Catalysed by geranylgeranyl diphosphate synthase, type II: fps.

Cysteine biosynthesis, serine => cysteine (module M00021, complete in this genome)
Step 1: L-Serine <=> O-Acetyl-L-serine. L-Serine + Acetyl-CoA <=> O-Acetyl-L-serine + CoA (R00586, EC 2.3.1.30). Catalysed by serine O-acetyltransferase: cysE (SpyM51631).
Step 2: O-Acetyl-L-serine + Hydrogen sulfide <=> L-Cysteine. O-Acetyl-L-serine + Hydrogen sulfide <=> L-Cysteine + Acetate (R00897, EC 2.5.1.47). Catalysed by cysteine synthase: cysM (SpyM50462).

C5 isoprenoid biosynthesis, mevalonate pathway (module M00095, partly present)
Step 1: Acetyl-CoA <=> Acetoacetyl-CoA. 2 Acetyl-CoA <=> CoA + Acetoacetyl-CoA (R00238, EC 2.3.1.9). Catalysed by acetyl-CoA C-acetyltransferase: atoB1 (SpyM50114), atoB2 (SpyM50447), SpyM51432.
Step 2: Acetoacetyl-CoA + Acetyl-CoA <=> (S)-3-Hydroxy-3-methylglutaryl-CoA. (S)-3-Hydroxy-3-methylglutaryl-CoA + CoA <=> Acetyl-CoA + H2O + Acetoacetyl-CoA (R01978, EC 2.3.3.10). Catalysed by hydroxymethylglutaryl-CoA synthase: mvaS (SpyM51121).
Step 3: (S)-3-Hydroxy-3-methylglutaryl-CoA <=> (R)-Mevalonate. Reaction R02082. No gene is listed for this step.
Step 4: (R)-Mevalonate <=> (R)-5-Phosphomevalonate. ATP + (R)-Mevalonate <=> ADP + (R)-5-Phosphomevalonate (R02245, EC 2.7.1.36). Catalysed by mevalonate kinase: mvaK1 (SpyM51126).
Step 5: (R)-5-Phosphomevalonate <=> (R)-5-Diphosphomevalonate. ATP + (R)-5-Phosphomevalonate <=> ADP + (R)-5-Diphosphomevalonate (R03245, EC 2.7.4.2). Catalysed by phosphomevalonate kinase: mvaK2 (SpyM51124).
Step 6: (R)-5-Diphosphomevalonate <=> Isopentenyl diphosphate. ATP + (R)-5-Diphosphomevalonate <=> ADP + Orthophosphate + Isopentenyl diphosphate + CO2 (R01121, EC 4.1.1.33). Catalysed by diphosphomevalonate decarboxylase: mvaD (SpyM51125).
Step 7: Isopentenyl diphosphate <=> Dimethylallyl diphosphate (R01123, EC 5.3.3.2). Catalysed by isopentenyl-diphosphate Delta-isomerase: fni (SpyM51123).

dTDP-L-Rha biosynthesis, Glc-1P => dTDP-L-Rha (module M00793, partly present)
Step 1: D-Glucose 1-phosphate <=> dTDP-glucose. dTTP + D-Glucose 1-phosphate <=> Diphosphate + dTDP-glucose (R02328, EC 2.7.7.24). Catalysed by glucose-1-phosphate thymidylyltransferase: rmlA (SpyM51073).
Step 2: dTDP-glucose <=> dTDP-4-oxo-6-deoxy-D-glucose. dTDP-glucose <=> dTDP-4-oxo-6-deoxy-D-glucose + H2O (R06513, EC 4.2.1.46). Catalysed by dTDP-glucose 4,6-dehydratase: rmlB (SpyM51071).
Step 3: dTDP-4-oxo-6-deoxy-D-glucose <=> dTDP-4-dehydro-beta-L-rhamnose (R06514, EC 5.1.3.13). Catalysed by dTDP-4-dehydrorhamnose 3,5-epimerase: rmlC (SpyM51072).
Step 4: dTDP-4-dehydro-beta-L-rhamnose <=> dTDP-L-rhamnose. Reaction R02777. No gene is listed for this step.

Ornithine-ammonia cycle (module M00978, partly present)
Step 1: Ammonia <=> L-Glutamine. ATP + L-Glutamate + Ammonia <=> ADP + Orthophosphate + L-Glutamine (R00253, EC 6.3.1.2). Catalysed by glutamine synthetase: glnA (SpyM50255).
Step 2: L-Glutamine <=> Carbamoyl phosphate. 2 ATP + L-Glutamine + HCO3- + H2O <=> 2 ADP + Orthophosphate + L-Glutamate + Carbamoyl phosphate (R00575, EC 6.3.5.5). Catalysed by carbamoyl-phosphate synthase large subunit: carB (SpyM51164); carbamoyl-phosphate synthase small subunit: carA (SpyM51165).
Step 3: Carbamoyl phosphate <=> L-Citrulline. Carbamoyl phosphate + L-Ornithine <=> Orthophosphate + L-Citrulline (R01398, EC 2.1.3.3). Catalysed by ornithine carbamoyltransferase: arcB (SpyM50579).
Step 4: L-Citrulline <=> N-(L-Arginino)succinate. Reaction R01954. No gene is listed for this step.
Step 5: N-(L-Arginino)succinate <=> L-Arginine. Reaction R01086. No gene is listed for this step.
Step 6: L-Arginine <=> CO2 + Ammonia. Reaction R13308. No gene is listed for this step.

Further reactions
* (S)-3-Hydroxy-3-methylglutaryl-CoA <=> (R)-Mevalonate. (R)-Mevalonate + CoA + 2 NAD+ <=> (S)-3-Hydroxy-3-methylglutaryl-CoA + 2 NADH + 2 H+ (R02081, EC 1.1.1.88). Catalysed by hydroxymethylglutaryl-CoA reductase: mvaA (SpyM51122).
* 3-Methyl-2-oxobutanoic acid <=> L-Valine. L-Valine + 2-Oxoglutarate <=> 3-Methyl-2-oxobutanoic acid + L-Glutamate (R01214, EC 2.6.1.42). Catalysed by branched-chain amino acid aminotransferase: SpyM51094.
* (S)-3-Methyl-2-oxopentanoic acid <=> L-Isoleucine. L-Isoleucine + 2-Oxoglutarate <=> (S)-3-Methyl-2-oxopentanoic acid + L-Glutamate (R02199, EC 2.6.1.42). Catalysed by branched-chain amino acid aminotransferase: SpyM51094.
* Glycine <=> L-Serine. 5,10-Methylenetetrahydrofolate + Glycine + H2O <=> Tetrahydrofolate + L-Serine (R00945, EC 2.1.2.1). Catalysed by glycine hydroxymethyltransferase: glyA (SpyM50923).
* Glycine <=> Ammonia. Glycine + Tetrahydrofolate + NAD+ <=> 5,10-Methylenetetrahydrofolate + Ammonia + CO2 + NADH + H+ (R01221, EC 1.4.1.27). Catalysed by dihydrolipoyl dehydrogenase: acoL (SpyM51004).
* 5-Amino-6-(5'-phospho-D-ribitylamino)uracil <=> 5-Amino-6-(1-D-ribitylamino)uracil. 5-Amino-6-(5'-phospho-D-ribitylamino)uracil + H2O <=> 5-Amino-6-(1-D-ribitylamino)uracil + Orthophosphate (R07280, EC 3.1.3.104). Catalysed by 5-amino-6-(5-phospho-D-ribitylamino)uracil phosphatase: SpyM50367.
* Riboflavin <=> FMN. ATP + Riboflavin <=> ADP + FMN (R00549, EC 2.7.1.26). Catalysed by riboflavin kinase / FMN adenylyltransferase: ribC (SpyM50838).
* FMN <=> FAD. ATP + FMN <=> Diphosphate + FAD (R00161, EC 2.7.7.2). Catalysed by riboflavin kinase / FMN adenylyltransferase: ribC.
* D-Fructose 6-phosphate <=> D-Mannose 6-phosphate. D-Mannose 6-phosphate <=> D-Fructose 6-phosphate (R00772, EC 5.3.1.8). Catalysed by mannose-6-phosphate isomerase: pmi (SpyM50311).
* Anthraniloyl-CoA <=> 2-Methylquinolin-4-ol. Anthraniloyl-CoA + 2 Malonyl-CoA <=> 2-Methylquinolin-4-ol + 3 CO2 + 3 CoA (R12049, EC 2.3.1.-). Catalysed by acyl carrier protein: SpyM50019, acpP (SpyM50352).
* L-Methionine <=> S-Adenosyl-L-methionine. Orthophosphate + Diphosphate + S-Adenosyl-L-methionine <=> ATP + L-Methionine + H2O (R00177, EC 2.5.1.6). Catalysed by S-adenosylmethionine synthetase: metK (SpyM50751), SpyM51419.
* Chorismate <=> Anthranilate. Chorismate + Ammonia <=> Anthranilate + Pyruvate + H2O (R00985, EC 4.1.3.27). Catalysed by anthranilate synthase component II: trpG (SpyM51668).
* Chorismate <=> Anthranilate. Chorismate + L-Glutamine <=> Anthranilate + Pyruvate + L-Glutamate (R00986, EC 4.1.3.27). Catalysed by anthranilate synthase component II: trpG.
* 2-Dehydropantoate <=> (R)-Pantoate. (R)-Pantoate + NADP+ <=> 2-Dehydropantoate + NADPH + H+ (R02472, EC 1.1.1.169). Catalysed by 2-dehydropantoate 2-reductase: SpyM51149.
* Chorismate <=> Prephenate (R01715, EC 5.4.99.5). Catalysed by chorismate mutase: SpyM51255.
* trans,trans-Farnesyl diphosphate <=> di-trans,poly-cis-Undecaprenyl diphosphate. trans,trans-Farnesyl diphosphate + 8 Isopentenyl diphosphate <=> di-trans,poly-cis-Undecaprenyl diphosphate + 8 Diphosphate (R06447, EC 2.5.1.31). Catalysed by undecaprenyl diphosphate synthase: uppS (SpyM51648).
* Acyl-carrier protein + Malonyl-CoA <=> Malonyl-[acyl-carrier protein]. Malonyl-CoA + Acyl-carrier protein <=> CoA + Malonyl-[acyl-carrier protein] (R01626, EC 2.3.1.39). Catalysed by [acyl-carrier-protein] S-malonyltransferase: fabD (SpyM50354).
* Acetyl-CoA <=> Malonyl-CoA. ATP + Acetyl-CoA + HCO3- <=> ADP + Orthophosphate + Malonyl-CoA (R00742, EC 6.4.1.2). Catalysed by acetyl-CoA carboxylase, biotin carboxylase subunit: accC (SpyM50359); acetyl-CoA carboxylase carboxyl transferase subunit alpha: accA (SpyM50361); acetyl-CoA carboxylase carboxyl transferase subunit beta: accD (SpyM50360); acetyl-CoA carboxylase biotin carboxyl carrier protein: fabE (SpyM50357).
* Malonyl-CoA <=> Dodecanoyl-[acyl-carrier protein]. Malonyl-CoA + Acetyl-CoA <=> Dodecanoyl-[acyl-carrier protein] (R11671). Catalysed by 3-oxoacyl-[acyl-carrier protein] reductase: fabG (SpyM50355), SpyM51506; [acyl-carrier-protein] S-malonyltransferase: fabD.
* Phosphoenolpyruvate + Glycerone <=> Pyruvate + Glycerone phosphate (R01012, EC 2.7.1.121). Catalysed by phosphoenolpyruvate---glycerone phosphotransferase subunit DhaK: SpyM51437.
* Pyruvate <=> Phosphoenolpyruvate. ATP + Pyruvate <=> ADP + Phosphoenolpyruvate (R00200, EC 2.7.1.40). Catalysed by pyruvate kinase: pyk (SpyM50813).
* Pyruvate <=> Acetyl-CoA. Pyruvate + CoA + NAD+ <=> Acetyl-CoA + CO2 + NADH + H+ (R00209, EC 1.2.1.104). Catalysed by pyruvate dehydrogenase E1 component subunit alpha: pdhA (SpyM51008); pyruvate dehydrogenase E1 component subunit beta: pdhB (SpyM51007); dihydrolipoyl dehydrogenase: acoL; pyruvate dehydrogenase E2 component (dihydrolipoyllysine-residue acetyltransferase): pdhC (SpyM51006).
* Dimethylallyl diphosphate <=> tRNA containing 6-isopentenyladenosine. Dimethylallyl diphosphate + tRNA adenine <=> Diphosphate + tRNA containing 6-isopentenyladenosine (R01122, EC 2.5.1.75). Catalysed by tRNA dimethylallyltransferase: miaA (SpyM51085).
* Diacetyl <=> (S)-Acetoin. Diacetyl + NADH + H+ <=> (S)-Acetoin + NAD+ (R09078, EC 1.1.1.304). Catalysed by meso-butanediol dehydrogenase / (S,S)-butanediol dehydrogenase / diacetyl reductase: SpyM51329.
* L-Valine <=> 3-Methyl-2-oxobutanoic acid. L-Valine + Pyruvate <=> 3-Methyl-2-oxobutanoic acid + L-Alanine (R01215, EC 2.6.1.66). Catalysed by alanine-synthesizing transaminase: SpyM50332.
* 2-Oxoglutarate <=> Succinyl-CoA. 2-Oxoglutarate + CoA + NAD+ <=> Succinyl-CoA + CO2 + NADH + H+ (R08549, EC 1.2.1.105). Catalysed by dihydrolipoyl dehydrogenase: acoL.
* 3-Phospho-D-glycerate <=> 3-Phospho-D-glyceroyl phosphate. ATP + 3-Phospho-D-glycerate <=> ADP + 3-Phospho-D-glyceroyl phosphate (R01512, EC 2.7.2.3). Catalysed by phosphoglycerate kinase: pgk (SpyM50252).
* L-Serine <=> Pyruvate. L-Serine <=> Pyruvate + Ammonia (R00220, EC 4.3.1.17). Catalysed by L-serine dehydratase: sdhB (SpyM51813), sdhA (SpyM51814).
* L-Cystathionine <=> L-Homocysteine. L-Cystathionine + H2O <=> L-Homocysteine + Ammonia + Pyruvate (R01286, EC 4.4.1.13). Catalysed by cysteine-S-conjugate beta-lyase: SpyM50140.
* 2-Oxo-5-methylthiopentanoic acid <=> Homomethionine. 2-Oxo-5-methylthiopentanoic acid + L-Amino acid <=> Homomethionine + 2-Oxo acid (R08622, EC 2.6.1.-). Catalysed by branched-chain amino acid aminotransferase: SpyM51094.
* D-Glycerate <=> 2-Phospho-D-glycerate. D-Glycerate + ATP <=> 2-Phospho-D-glycerate + ADP (R08572, EC 2.7.1.165). Catalysed by glycerate 2-kinase: SpyM51596.
* 2-Phospho-D-glycerate <=> Phosphoenolpyruvate. 2-Phospho-D-glycerate <=> Phosphoenolpyruvate + H2O (R00658, EC 4.2.1.11). Catalysed by enolase 1/2/3: eno (SpyM51248).
* 2-Phospho-D-glycerate <=> 3-Phospho-D-glycerate (R01518, EC 5.4.2.11). Catalysed by 2,3-bisphosphoglycerate-dependent phosphoglycerate mutase: gpmA (SpyM50696).
* Ammonia <=> Carbamoyl phosphate. ATP + Ammonia + HCO3- <=> ADP + Carbamoyl phosphate + H2O (R00150, EC 2.7.2.2). Catalysed by carbamate kinase: arcC (SpyM50582).
* Ammonia <=> L-Glutamine. L-Glutamine + H2O <=> L-Glutamate + Ammonia (R00256, EC 6.3.5.5). Catalysed by carbamoyl-phosphate synthase large subunit: carB; carbamoyl-phosphate synthase small subunit: carA.
* L-Proline <=> (S)-1-Pyrroline-5-carboxylate. L-Proline + NAD+ <=> (S)-1-Pyrroline-5-carboxylate + NADH + H+ (R01248, EC 1.5.1.2). Catalysed by pyrroline-5-carboxylate reductase: proC (SpyM50094).
* L-Proline <=> (S)-1-Pyrroline-5-carboxylate. L-Proline + NADP+ <=> (S)-1-Pyrroline-5-carboxylate + NADPH + H+ (R01251, EC 1.5.1.2). Catalysed by pyrroline-5-carboxylate reductase: proC.
* ATP + Glycerol <=> ADP + sn-Glycerol 3-phosphate (R00847, EC 2.7.1.30). Catalysed by glycerol kinase: glpK (SpyM50409).
* Links Glycerol and Glycerone. Glycerol + NAD+ <=> Glycerone + NADH + H+ (R01034, EC 1.1.1.6). Catalysed by glycerol dehydrogenase: gldA (SpyM51704).
* Phosphatidate <=> CDP-diacylglycerol. CTP + Phosphatidate <=> Diphosphate + CDP-diacylglycerol (R01799, EC 2.7.7.41). Catalysed by phosphatidate cytidylyltransferase: SpyM51647.
* Phosphatidate <=> 1-Acyl-sn-glycerol 3-phosphate. Phosphatidate + CoA <=> 1-Acyl-sn-glycerol 3-phosphate + Acyl-CoA (R02241, EC 2.3.1.51). Catalysed by 1-acyl-sn-glycerol-3-phosphate acyltransferase: SpyM50710.
* 1,2-Diacyl-sn-glycerol <=> Phosphatidate. ATP + 1,2-Diacyl-sn-glycerol <=> ADP + Phosphatidate (R02240, EC 2.7.1.107). Catalysed by diacylglycerol kinase (ATP): SpyM51234.
* L-Glutamate 5-semialdehyde <=> L-Glutamyl 5-phosphate. L-Glutamate 5-semialdehyde + Orthophosphate + NADP+ <=> L-Glutamyl 5-phosphate + NADPH + H+ (R03313, EC 1.2.1.41). Catalysed by glutamate-5-semialdehyde dehydrogenase: proA (SpyM50421).
* sn-Glycerol 3-phosphate <=> Glycerone phosphate. sn-Glycerol 3-phosphate + NAD+ <=> Glycerone phosphate + NADH + H+ (R00842, EC 1.1.1.94). Catalysed by glycerol-3-phosphate dehydrogenase (NAD(P)+): gpsA (SpyM50173).
* sn-Glycerol 3-phosphate <=> Glycerone phosphate. sn-Glycerol 3-phosphate + NADP+ <=> Glycerone phosphate + NADPH + H+ (R00844, EC 1.1.1.94). Catalysed by glycerol-3-phosphate dehydrogenase (NAD(P)+): gpsA.
* sn-Glycerol 3-phosphate <=> Glycerone phosphate. sn-Glycerol 3-phosphate + Oxygen <=> Glycerone phosphate + Hydrogen peroxide (R00846, EC 1.1.3.21). Catalysed by alpha-glycerophosphate oxidase: glpO (SpyM50410).
* sn-Glycerol 3-phosphate <=> 1-Acyl-sn-glycerol 3-phosphate. Acyl phosphate + sn-Glycerol 3-phosphate <=> 1-Acyl-sn-glycerol 3-phosphate + Orthophosphate (R12241, EC 2.3.1.275). Catalysed by acyl phosphate:glycerol-3-phosphate acyltransferase: SpyM51098.
* D-Ribulose 5-phosphate <=> D-Xylulose 5-phosphate (R01529, EC 5.1.3.1). Catalysed by ribulose-phosphate 3-epimerase: rpe (SpyM50203).
* D-Fructose 6-phosphate <=> D-Fructose 1,6-bisphosphate. ATP + D-Fructose 6-phosphate <=> ADP + D-Fructose 1,6-bisphosphate (R00756, EC 2.7.1.11). Catalysed by 6-phosphofructokinase 1: pfk (SpyM50812).
* D-Fructose 1,6-bisphosphate <=> Glycerone phosphate + D-Glyceraldehyde 3-phosphate (R01068, EC 4.1.2.13). Catalysed by fructose-bisphosphate aldolase, class II: fba (SpyM50246).
* D-Glyceraldehyde 3-phosphate <=> Glycerone phosphate (R01015, EC 5.3.1.1). Catalysed by triosephosphate isomerase (TIM): tpi (SpyM51354).
* D-Glyceraldehyde 3-phosphate <=> 3-Phospho-D-glyceroyl phosphate. D-Glyceraldehyde 3-phosphate + Orthophosphate + NAD+ <=> 3-Phospho-D-glyceroyl phosphate + NADH + H+ (R01061, EC 1.2.1.12). Catalysed by glyceraldehyde 3-phosphate dehydrogenase (phosphorylating): plr (SpyM50212).
* D-Glyceraldehyde 3-phosphate + D-Fructose 6-phosphate <=> D-Erythrose 4-phosphate + D-Xylulose 5-phosphate. D-Fructose 6-phosphate + D-Glyceraldehyde 3-phosphate <=> D-Erythrose 4-phosphate + D-Xylulose 5-phosphate (R01067, EC 2.2.1.1). Catalysed by transketolase: tkt (SpyM50415).
* D-Glyceraldehyde 3-phosphate + Sedoheptulose 7-phosphate <=> D-Xylulose 5-phosphate + D-Ribose 5-phosphate. Sedoheptulose 7-phosphate + D-Glyceraldehyde 3-phosphate <=> D-Ribose 5-phosphate + D-Xylulose 5-phosphate (R01641, EC 2.2.1.1). Catalysed by transketolase: tkt.
* D-Ribose 5-phosphate <=> 5-Phospho-alpha-D-ribose 1-diphosphate. ATP + D-Ribose 5-phosphate <=> AMP + 5-Phospho-alpha-D-ribose 1-diphosphate (R01049, EC 2.7.6.1). Catalysed by ribose-phosphate pyrophosphokinase: prsA1 (SpyM50016), prsA2 (SpyM50943).
* D-Ribose 5-phosphate <=> D-Ribulose 5-phosphate (R01056, EC 5.3.1.6). Catalysed by ribose 5-phosphate isomerase A: rpiA (SpyM51113).
* D-Glyceraldehyde 3-phosphate + Sedoheptulose 7-phosphate <=> D-Erythrose 4-phosphate + D-Fructose 6-phosphate. Sedoheptulose 7-phosphate + D-Glyceraldehyde 3-phosphate <=> D-Erythrose 4-phosphate + D-Fructose 6-phosphate (R08575, EC 2.2.1.2). Catalysed by transaldolase: SpyM50414, SpyM51634.
* 2-Oxoadipate <=> Glutaryl-CoA. 2-Oxoadipate + CoA + NAD+ <=> Glutaryl-CoA + CO2 + NADH + H+ (R01933, EC 1.2.1.-). Catalysed by dihydrolipoyl dehydrogenase: acoL.
* L-Arginine <=> L-Citrulline. L-Arginine + H2O <=> L-Citrulline + Ammonia (R00552, EC 3.5.3.6). Catalysed by arginine deiminase: arcA (SpyM50577).
* D-Glucose 1-phosphate <=> alpha-D-Glucose 6-phosphate (R00959, EC 5.4.2.2). Catalysed by phosphoglucomutase: SpyM50618, pgmA (SpyM50860).
* alpha-D-Glucose 6-phosphate <=> beta-D-Glucose 6-phosphate (R02739, EC 5.3.1.9). Catalysed by glucose-6-phosphate isomerase: pgi (SpyM50167).
* alpha-D-Glucose 6-phosphate <=> beta-D-Fructose 6-phosphate (R02740, EC 5.3.1.9). Catalysed by glucose-6-phosphate isomerase: pgi.
* alpha-D-Glucose 6-phosphate <=> D-Fructose 6-phosphate (R13199, EC 5.3.1.9). Catalysed by glucose-6-phosphate isomerase: pgi.
* D-Glucose 1-phosphate <=> D-Glucose 6-phosphate (R08639, EC 5.4.2.2). Catalysed by phosphoglucomutase: SpyM50618, pgmA.
* D-Glucose 6-phosphate <=> D-Glucose. ATP + D-Glucose <=> ADP + D-Glucose 6-phosphate (R00299, EC 2.7.1.2). Catalysed by glucokinase: glkA (SpyM50595).
* D-Glucose 6-phosphate <=> D-Fructose 6-phosphate (R00771, EC 5.3.1.9). Catalysed by glucose-6-phosphate isomerase: pgi.
* 1D-myo-Inositol 3-phosphate <=> myo-Inositol. 1D-myo-Inositol 3-phosphate + H2O <=> myo-Inositol + Orthophosphate (R01187, EC 3.1.3.25). Catalysed by myo-inositol-1(or 4)-monophosphatase: SpyM50841.
* Starch <=> D-Glucose 1-phosphate. Starch + Orthophosphate <=> Amylose + D-Glucose 1-phosphate (R02111, EC 2.4.1.1). Catalysed by glycogen phosphorylase: glgP (SpyM50805); 4-alpha-glucanotransferase: malM (SpyM50804).
* Aminofructose 6-phosphate <=> Iminoerythrose 4-phosphate. Aminofructose 6-phosphate + D-Ribose 5-phosphate <=> Iminoerythrose 4-phosphate + Sedoheptulose 7-phosphate (R06590, EC 2.2.1.1). Catalysed by transketolase: tkt.
* AMP <=> ADP. ATP + AMP <=> 2 ADP (R00127, EC 2.7.4.3). Catalysed by adenylate kinase: adk (SpyM50065).
* IMP <=> Xanthosine 5'-phosphate. IMP + NAD+ + H2O <=> Xanthosine 5'-phosphate + NADH + H+ (R01130, EC 1.1.1.205). Catalysed by IMP dehydrogenase: guaB (SpyM51830).
* Xanthosine 5'-phosphate <=> Xanthine. Xanthosine 5'-phosphate + Diphosphate <=> Xanthine + 5-Phospho-alpha-D-ribose 1-diphosphate (R02142, EC 2.4.2.22, 2.4.2.8). Catalysed by hypoxanthine phosphoribosyltransferase: hpt (SpyM50012); xanthine phosphoribosyltransferase: xpt (SpyM50932).
* Xanthosine 5'-phosphate <=> Xanthosine. Xanthosine 5'-phosphate + H2O <=> Xanthosine + Orthophosphate (R02719, EC 3.1.3.5). Catalysed by 5'-nucleotidase: SpyM51130.
* Xanthosine <=> Xanthine. Xanthosine + Orthophosphate <=> Xanthine + alpha-D-Ribose 1-phosphate (R02297, EC 2.4.2.1). Catalysed by purine-nucleoside phosphorylase: punA (SpyM51110); purine-nucleoside phosphorylase: deoD (SpyM51109).
* L-Asparagine <=> L-Aspartate. ATP + L-Aspartate + Ammonia <=> AMP + Diphosphate + L-Asparagine (R00483, EC 6.3.1.1). Catalysed by aspartate--ammonia ligase: asnA (SpyM50584).
* L-Asparagine <=> L-Aspartate. L-Asparagine + H2O <=> L-Aspartate + Ammonia (R00485, EC 3.5.1.1). Catalysed by L-asparaginase: asnB (SpyM50329).
* (S)-Lactate <=> Pyruvate. (S)-Lactate + NAD+ <=> Pyruvate + NADH + H+ (R00703, EC 1.1.1.27). Catalysed by L-lactate dehydrogenase: ldh (SpyM50917).
* Ethanol <=> Acetaldehyde. Ethanol + NAD+ <=> Acetaldehyde + NADH + H+ (R00754, EC 1.1.1.1). Catalysed by acetaldehyde dehydrogenase / alcohol dehydrogenase: adhE (SpyM50039); alcohol dehydrogenase, propanol-preferring: adhP (SpyM50040).
* 5-Phosphoribosylamine <=> 5-Phospho-alpha-D-ribose 1-diphosphate. 5-Phosphoribosylamine + Diphosphate + L-Glutamate <=> L-Glutamine + 5-Phospho-alpha-D-ribose 1-diphosphate + H2O (R01072, EC 2.4.2.14). Catalysed by amidophosphoribosyltransferase: purF (SpyM50023).
* L-Leucine <=> 4-Methyl-2-oxopentanoate. L-Leucine + 2-Oxoglutarate <=> 4-Methyl-2-oxopentanoate + L-Glutamate (R01090, EC 2.6.1.42). Catalysed by branched-chain amino acid aminotransferase: SpyM51094.
* beta-D-Glucose <=> beta-D-Glucose 6-phosphate. ATP + beta-D-Glucose <=> ADP + beta-D-Glucose 6-phosphate (R01600, EC 2.7.1.2). Catalysed by glucokinase: glkA.
* Apo-[acyl-carrier protein] <=> Acyl-carrier protein. CoA + Apo-[acyl-carrier protein] <=> Adenosine 3',5'-bisphosphate + Acyl-carrier protein (R01625, EC 2.7.8.7). Catalysed by holo-[acyl-carrier protein] synthase: acpS (SpyM50313).
* alpha-D-Glucose <=> alpha-D-Glucose 6-phosphate. ATP + alpha-D-Glucose <=> ADP + alpha-D-Glucose 6-phosphate (R01786, EC 2.7.1.2). Catalysed by glucokinase: glkA.
* (R,R)-Butane-2,3-diol <=> (R)-Acetoin. (R,R)-Butane-2,3-diol + NAD+ <=> (R)-Acetoin + NADH + H+ (R02946, EC 1.1.1.4). Catalysed by meso-butanediol dehydrogenase / (S,S)-butanediol dehydrogenase / diacetyl reductase: SpyM51329.
* (S,S)-Butane-2,3-diol <=> (S)-Acetoin. (S,S)-Butane-2,3-diol + NAD+ <=> (S)-Acetoin + NADH + H+ (R03707, EC 1.1.1.76). Catalysed by meso-butanediol dehydrogenase / (S,S)-butanediol dehydrogenase / diacetyl reductase: SpyM51329.
* 5-Phosphoribosylamine <=> 5'-Phosphoribosylglycinamide. ATP + 5-Phosphoribosylamine + Glycine <=> ADP + Orthophosphate + 5'-Phosphoribosylglycinamide (R04144, EC 6.3.4.13). Catalysed by phosphoribosylamine---glycine ligase: purD (SpyM50029).
* 5'-Phosphoribosylglycinamide <=> 5'-Phosphoribosyl-N-formylglycinamide. 10-Formyltetrahydrofolate + 5'-Phosphoribosylglycinamide <=> Tetrahydrofolate + 5'-Phosphoribosyl-N-formylglycinamide (R04325, EC 2.1.2.2). Catalysed by phosphoribosylglycinamide formyltransferase 1: purN (SpyM50025).
* 5'-Phosphoribosyl-N-formylglycinamide <=> 2-(Formamido)-N1-(5'-phosphoribosyl)acetamidine. ATP + 5'-Phosphoribosyl-N-formylglycinamide + L-Glutamine + H2O <=> ADP + Orthophosphate + 2-(Formamido)-N1-(5'-phosphoribosyl)acetamidine + L-Glutamate (R04463, EC 6.3.5.3). Catalysed by phosphoribosylformylglycinamidine synthase: SpyM50022.
* 2-(Formamido)-N1-(5'-phosphoribosyl)acetamidine <=> Aminoimidazole ribotide. ATP + 2-(Formamido)-N1-(5'-phosphoribosyl)acetamidine <=> ADP + Orthophosphate + Aminoimidazole ribotide (R04208, EC 6.3.3.1). Catalysed by phosphoribosylformylglycinamidine cyclo-ligase: purM (SpyM50024).
* Aminoimidazole ribotide <=> 5-Carboxyamino-1-(5-phospho-D-ribosyl)imidazole. ATP + Aminoimidazole ribotide + HCO3- <=> ADP + Orthophosphate + 5-Carboxyamino-1-(5-phospho-D-ribosyl)imidazole (R07404, EC 6.3.4.18). Catalysed by 5-(carboxyamino)imidazole ribonucleotide synthase: purK (SpyM50031).
* 5-Carboxyamino-1-(5-phospho-D-ribosyl)imidazole <=> 1-(5-Phospho-D-ribosyl)-5-amino-4-imidazolecarboxylate (R07405, EC 5.4.99.18). Catalysed by 5-(carboxyamino)imidazole ribonucleotide mutase: purE (SpyM50030).
* 1-(5'-Phosphoribosyl)-5-amino-4-(N-succinocarboxamide)-imidazole <=> 1-(5'-Phosphoribosyl)-5-amino-4-imidazolecarboxamide. 1-(5'-Phosphoribosyl)-5-amino-4-(N-succinocarboxamide)-imidazole <=> Fumarate + 1-(5'-Phosphoribosyl)-5-amino-4-imidazolecarboxamide (R04559, EC 4.3.2.2). Catalysed by adenylosuccinate lyase: purB (SpyM50033).
* meso-2,3-Butanediol <=> (R)-Acetoin. meso-2,3-Butanediol + NAD+ <=> (R)-Acetoin + NADH + H+ (R10505, EC 1.1.1.-). Catalysed by meso-butanediol dehydrogenase / (S,S)-butanediol dehydrogenase / diacetyl reductase: SpyM51329.
* Links Sinigrin and Sinigrin-6-phosphate. Sinigrin + Protein N(pi)-phospho-L-histidine <=> Sinigrin-6-phosphate + Protein histidine (R13791, EC 2.7.1.-). Catalysed by beta-glucoside PTS system EIICBA component: SpyM51385.
* UDP-glucose <=> D-Glucose 1-phosphate. UTP + D-Glucose 1-phosphate <=> Diphosphate + UDP-glucose (R00289, EC 2.7.7.9). Catalysed by UTP--glucose-1-phosphate uridylyltransferase: hasC2 (SpyM50172), hasC1 (SpyM51826).
* D-Fructose <=> D-Fructose 6-phosphate. ATP + D-Fructose <=> ADP + D-Fructose 6-phosphate (R00760, EC 2.7.1.4). Catalysed by fructokinase: scrK (SpyM50310).
* Sucrose <=> D-Fructose. Sucrose + H2O <=> D-Fructose + D-Glucose (R00801, EC 3.2.1.26). Catalysed by beta-fructofuranosidase: scrB (SpyM50307).
* Enzyme N6-(dihydrolipoyl)lysine + NAD+ <=> Enzyme N6-(lipoyl)lysine + NADH + H+ (R07618, EC 1.8.1.4). Catalysed by dihydrolipoyl dehydrogenase: acoL.
* Sinigrin-6-phosphate + H2O <=> Allyl isothiocyanate + Sulfate + D-Glucose 6-phosphate (R13792, EC 3.2.1.86). Catalysed by 6-phospho-beta-glucosidase: SpyM50542, SpyM50780, bglA (SpyM51384).

Other genes on the map
* plsX (SpyM50018): fatty acid/phospholipid synthesis protein [K03621; EC 2.3.1.274]

Modules complete in this genome
* Cysteine biosynthesis, serine => cysteine (M00021)
* Shikimate pathway, phosphoenolpyruvate + erythrose-4P => chorismate (M00022)
* C10-C20 isoprenoid biosynthesis, bacteria (M00364)
